One subsystem of Path2Models BMID000000142425, a genome-scale metabolic model of Calothrix sp. PCC 6303: 2 reactions and 3 genes.
The model assigns no subsystems; reactions are grouped by the KEGG pathway of their KEGG reaction, so a group may be only a fragment of its pathway. Arrows are two-way because the pipeline did not curate directions.

- H(+) + D-alanyl-D-alanine + ADP + phosphate <-> 2 D-alanine zwitterion + ATP in the intracellular. D-alanine:D-alanine ligase (ADP-forming) (EC 6.3.2.4), encoded by Cal6303_1959 or Cal6303_3577. KEGG R01150.
- D-alanine zwitterion <-> L-alanine zwitterion in the intracellular. alanine racemase (EC 5.1.1.1), encoded by Cal6303_5482. KEGG R00401.

Subsystem: D-Alanine metabolism